Terpenoid backbone biosynthesis in Lactococcus garvieae 21881
Subsystem of AGORA2 Lactococcus garvieae 21881, a genome-scale metabolic model of Lactococcus garvieae 21881, version 2.01. It holds 8 reactions and 10 genes.
Reactions are grouped by the subsystem they have in other AGORA2 strains.

1. 1-deoxy-D-xylulose 5-phosphate synthase (DXPS), EC 4.1.3.37
   Glyceraldehyde 3-phosphate + proton + Pyruvate => Carbon dioxide + 1-deoxy-D-xylulose 5-phosphate  (cytoplasm)
   Genes: 998087.5.961.peg

2. geranylgeranyltranstransferase (GGTT), EC 2.5.1.81
   2-trans,6-trans,10-trans-geranylgeranyl diphosphate(3-) + Isopentenyl diphosphate => all-trans-Pentaprenyl diphosphate + Diphosphate  (cytoplasm)
   Genes: LG21881_RS0109780 or LG21881_RS0102455 or LG21881_RS0102450

3. trans-pentaprenyltranstransferase (PPTT), EC 2.5.1.90
   Isopentenyl diphosphate + all-trans-Pentaprenyl diphosphate => all-trans-Hexaprenyl diphosphate + Diphosphate  (cytoplasm)
   Genes: LG21881_RS0109780 or LG21881_RS0102455 or LG21881_RS0102450

4. trans-hexaprenyltranstransferase (HEXTT), EC 2.5.1.30
   all-trans-Hexaprenyl diphosphate + Isopentenyl diphosphate => all-trans-Heptaprenyl diphosphate + Diphosphate  (cytoplasm)
   Genes: (LG21881_RS0109780 or LG21881_RS0102455) and LG21881_RS0102450

5. all-trans-Heptaprenyltransferase (HETT), EC 2.5.1.90
   all-trans-Heptaprenyl diphosphate + Isopentenyl diphosphate => all-trans-Octaprenyl diphosphate + Diphosphate  (cytoplasm)

6. dimethylallyl-diphosphate:leachianone-G 2-dimethylallyltransferase (LCNGDMAT)
   Dimethylallyl diphosphate + Leachianone G <=> Diphosphate + Sophoraflavanone G  (cytoplasm)
   Genes: LG21881_RS0110830

7. dimethylallyl-diphosphate:naringenin 8-dimethylallyltransferase (NGNDMAT)
   Dimethylallyl diphosphate + Naringenin <=> Flavaprenin + Diphosphate  (cytoplasm)
   Genes: WP_019292684.1 or LG21881_RS0109905 or WP_004256242.1

8. S-prenyl-L-cysteine:oxygen oxidoreductase (PCYSOR)
   Water + O2 + Prenyl-L-cysteine => L-cysteine + Hydrogen peroxide + Prenal  (cytoplasm)
   Genes: msrA [WP_004258870.1] or WP_019292236.1

Genes: 998087.5.961.peg, LG21881_RS0109780, LG21881_RS0102455, LG21881_RS0102450, LG21881_RS0110830, WP_019292684.1, LG21881_RS0109905, WP_004256242.1, msrA, WP_019292236.1